One subsystem of AGORA2 Enterococcus faecalis FA2 2, a genome-scale metabolic model of Enterococcus faecalis FA2 2, version 2.01: 10 reactions and 15 genes.

reaction | equation | compartment | EC | gene rule | PMID
6-phospho-beta-galactosidase | Water + Lactose 6-phosphate <=> 6-Phospho-D-galactose + D-glucose | cytosol | 3.2.1.85 | - | -
6-phospho-beta-galactosidase | Water + Lactose 6-phosphate <=> 6-Phospho-D-galactose + beta D-glucose | cytosol | 3.2.1.85 | UCI_RS07655 | -
galactose-6-phosphate isomerase | 6-Phospho-D-galactose <=> D-Tagatose 6-phosphate | cytosol | 5.3.1.26 | UCI_RS07625 or UCI_RS07630 | -
b-galactosidase | Water + Lactose => D-Galactose + D-glucose | cytosol | 3.2.1.23 | UCI_RS13595 | -
Galactokinase | ATP + D-Galactose => ADP + D-galactopyranose 1-phosphate + proton | cytosol | 2.7.1.6 | UCI_RS10005 | -
Galactose-1-Phosphate Uridylyltransferase | D-galactopyranose 1-phosphate + proton + UTP <=> Diphosphate + UDP-D-galactose(2-) | cytosol | 2.7.7.10, 2.7.7.64 | UCI_RS17270 or UCI_RS10015 | -
UDPglucose 4-Epimerase | UDPglucose <=> UDP-D-galactose(2-) | cytosol | 5.1.3.2 | UCI_RS10010 or UCI_RS14905 or UCI_RS07905 or UCI_RS17275 | -
UDPglucose-Hexose-1-Phosphate Uridylyltransferase | D-galactopyranose 1-phosphate + UDPglucose <=> D-Glucose 1-phosphate + UDP-D-galactose(2-) | cytosol | 2.7.7.12 | - | -
UTP-Glucose-1-Phosphate Uridylyltransferase | D-Glucose 1-phosphate + proton + UTP <=> Diphosphate + UDPglucose | cytosol | 2.7.7.9 | UCI_RS13320 | -
Tagatose-bisphosphate aldolase | D-Tagatose 1,6-biphosphate <=> Dihydroxyacetone phosphate + Glyceraldehyde 3-phosphate | cytosol | 4.1.2.40 | UCI_RS08165 or UCI_RS07640 or UCI_RS13605 | -

Subsystem: Galactose metabolism